382_genome (pavan-kumar-s/community_modelling): dipicolinate biosynthesis
Organism: an organism or community that the file does not name
3 reactions and 4 genes.

1. ATP:L-aspartate 4-phosphotransferase, EC 2.7.2.4
   ATP + L-Aspartate ⇌ ADP + 4-Phospho-L-aspartate  (cytosol)
   Genes: NODE_1_3285659_3288118 or NODE_1_2707771_2710140

2. L-Aspartate-4-semialdehyde:NADP+ oxidoreductase (phosphorylating), EC 1.2.1.11
   Phosphate + NADP + L-Aspartate4-semialdehyde ⇌ H+ + NADPH + 4-Phospho-L-aspartate  (cytosol)
   Genes: NODE_1_2122991_2121894

3. L-Aspartate-4-semialdehyde hydro-lyase (adding pyruvate and cyclizing), EC 4.3.3.7, 4.2.1.52
   Pyruvate + L-Aspartate4-semialdehyde → H2O + H+ + (2S,4S)-4-Hydroxy-2,3,4,5-tetrahydrodipicolinate  (cytosol)
   Genes: NODE_1_1119947_1119072